Pyruvate metabolism in an organism or community that the file does not name
Subsystem of SRR9219985.asm1 (Gibbons-Lab/2021_microbiome_course_data), a genome-scale metabolic model of an organism or community that the file does not name. It holds 20 reactions and 47 genes.
The model file names no subsystems; reactions are grouped by the subsystem or pathway that their identifiers have in BiGG, VMH, KEGG or MetaCyc, so a group may be only a fragment of its pathway.

reaction | equation | compartment | EC | gene rule | PMID
AADb | Acetate + ATP <=> Acetyl-adenylate + Diphosphate | cytosol | - | k141_215_55 | -
AADa | Acetyl-adenylate + CoA <=> Acetyl-CoA + AMP | cytosol | - | k141_215_55 | -
Acetaldehyde dehydrogenase (acetylating) | Acetaldehyde + CoA + NAD+ <=> Acetyl-CoA + H+ + NADH | cytosol | 1.2.1.10 | k141_132_49 or k141_173_1 or k141_39_56 or k141_70_58 or k141_93_10 | -
Phosphotransacetylase | Acetyl-CoA + Phosphate <=> Acetyl phosphate + CoA | cytosol | 2.3.1.8 | k141_42_50 or k141_70_50 or k141_70_55 | -
Acetate kinase | Acetate + ATP <=> Acetyl phosphate + ADP | cytosol | 2.7.2.1, 2.7.2.15 | k141_169_47 or k141_210_233 or k141_42_49 | -
Succinyl-CoA:acetate CoA transferase | Acetate + Succinyl-CoA <=> Acetyl-CoA + Succinate | cytosol | 2.8.3.18 | k141_71_44 | -
2-alpha-Hydroxyethylthiamine diphosphate lipoamide | Hydroxy ethyl Thiamin diphosphate + Lipoamide <=> S-Acetyldihydrolipoamide + Thiamine diphosphate | cytosol | - | k141_149_229 | -
Acetyl-CoA synthetase | Acetate + ATP + CoA => Acetyl-CoA + AMP + Diphosphate | cytosol | 6.2.1.1 | k141_215_55 | -
Alcohol dehydrogenase (L-lactaldehyde) | L-Lactaldehyde + NAD+ <=> H+ + Methylglyoxal + NADH | cytosol | 1.1.1.21, 1.1.1.6, 1.1.1.78 | k141_132_54 or k141_48_76 | -
Aldose reductase (acetol) | Acetol cytosol + H+ + NADPH => (S)-Propane-1,2-diol + NADP+ | cytosol | - | k141_39_55 or k141_93_12 | -
(S)-Malate:(acceptor) oxidoreductase | FAD + L-Malate => FADH2 + Oxaloacetate | cytosol | 1.1.5.4 | k141_278_45 | -
Oxaloacetate decarboxylase | H+ + Oxaloacetate => CO2 + Pyruvate | cytosol | 1.1.1.38, 1.1.1.40, 4.1.1.3 | k141_210_234 or k141_70_50 | -
D-lactate dehydrogenase | D-Lactate + NAD+ <=> H+ + NADH + Pyruvate | cytosol | 1.1.1.28 | k141_103_6 or k141_150_4 or k141_210_87 or k141_68_36 | -
Pyruvate formate lyase | CoA + Pyruvate => Acetyl-CoA + Formate | cytosol | 2.3.1.54 | k141_109_89 or k141_24_9 or k141_65_6 or k141_93_13 or (k141_109_89 and k141_109_90) or (k141_109_89 and k141_269_53) or (k141_169_46 and k141_65_7) or (k141_24_9 and k141_65_7) or (k141_269_52 and k141_269_53) or (k141_65_6 and k141_65_7) or (k141_93_13 and k141_93_14) or (k141_24_9 and k141_65_6 and k141_65_7) | -
Pyruvate flavodoxin oxidoreductase | CoA + Flavodoxin (oxidized) - obsolete + H+ + Pyruvate => Acetyl-CoA + CO2 + Flavodoxin (reduced) - obsolete | cytosol | 1.2.7.-, 1.2.7.1 | (k141_12_102 and k141_251_112) or (k141_12_102 and k141_71_66) | -
D-Lactaldehyde NAD+ oxidoreductase (glutathione-formylating) | Reduced glutathione + D-Lactaldehyde + NAD+ <=> H+ + (R)-S-Lactoylglutathione + NADH | cytosol | - | k141_132_54 | -
L LACD | 2 Ferricytochrome c C42H52FeN8O6S2 + L-Lactate => 2 Ferrocytochrome c C42H53FeN8O6S2 + Pyruvate | cytosol | - | k141_232_74 | -
Sodium transport out via ABC system | ATP [cytosol] + H2O [cytosol] + Sodium [cytosol] => ADP [cytosol] + H+ [cytosol] + Sodium [extracellular space] + Phosphate [cytosol] | several | 3.6.3.15, 3.6.3.7 | k141_144_154 | -
Alcohol dehydrogenase  reverse rxn  acetaldehyde   ethanol | Acetaldehyde + H+ + NADH <=> Ethanol + NAD+ | cytosol | 1.1.1.1, 1.1.1.71 | k141_132_24 or k141_132_54 or k141_232_58 or k141_239_30 or k141_251_139 or k141_260_42 or k141_59_69 or k141_83_27 | -
Alcohol dehydrogenase (ethanol) | Ethanol + NAD+ <=> Acetaldehyde + H+ + NADH | cytosol | 1.1.1.1, 1.1.1.71 | k141_132_54 or k141_173_1 or k141_232_58 or k141_59_69 or k141_70_60 or k141_93_12 | -

Genes: k141_215_55, k141_132_49, k141_173_1, k141_39_56, k141_70_58, k141_93_10, k141_169_47, k141_210_233, k141_42_49, k141_149_229, k141_132_54, k141_48_76, k141_132_24, k141_232_58, k141_239_30, k141_251_139, k141_260_42, k141_59_69, k141_83_27, k141_70_60, k141_93_12, k141_39_55, k141_278_45, k141_103_6, k141_150_4, k141_210_87, k141_68_36, k141_232_74, k141_144_154, k141_210_234, k141_70_50, k141_109_89, k141_24_9, k141_65_6, k141_93_13, k141_109_90, k141_269_53, k141_169_46, k141_65_7, k141_269_52, k141_93_14, k141_12_102, k141_251_112, k141_71_66, k141_42_50, k141_70_55, k141_71_44